Glycerolipid metabolism in Pararhodospirillum photometricum DSM 122
Subsystem of KBase model GCF_000284415.1, a genome-scale metabolic model of Pararhodospirillum photometricum DSM 122. It holds 3 reactions and 5 genes.
The model file names no subsystems; reactions are grouped by the subsystem or pathway that their identifiers have in BiGG, VMH, KEGG or MetaCyc, so a group may be only a fragment of its pathway.

1. glycerol:NAD+ 2-oxidoreductase (rxn00762_c0), EC 1.1.1.6
   NAD + Glycerol <-> NADH + H+ + Glycerone  (cytosol)
   Genes: RSPPHO_RS15515
   KEGG R01034

2. Glycerol:NAD+ oxidoreductase (rxn00763_c0), EC 1.1.1.-, 1.1.1.1, 1.1.1.21
   NAD + Glycerol <-> NADH + H+ + D-Glyceraldehyde  (cytosol)
   Genes: RSPPHO_RS07280
   KEGG R01036

3. D-Glyceraldehyde:NAD+ oxidoreductase (rxn01286_c0), EC 1.2.1.3
   H2O + NAD + D-Glyceraldehyde -> NADH + 2 H+ + Glycerate  (cytosol)
   Genes: RSPPHO_RS05240 and RSPPHO_RS04725 and RSPPHO_RS07275
   KEGG R01752

Genes: RSPPHO_RS15515, RSPPHO_RS07280, RSPPHO_RS05240, RSPPHO_RS04725, RSPPHO_RS07275